# Oxidative phosphorylation - Streptococcus agalactiae CJB111
KEGG pathway sagj00190
Organism: Streptococcus agalactiae CJB111 (Prokaryotes > Bacteria > Bacilli > Streptococcus)
Derived from the reference map by orthology, which does not show that the pathway is active here.
Class: Metabolism > Energy metabolism

Genes:
  ID870_01045: NAD(P)/FAD-dependent oxidoreductase [K03885; EC 1.6.5.9]
  ID870_01050: cytochrome ubiquinol oxidase subunit I [K00425; EC 7.1.1.7]
  cydB (ID870_01055): cytochrome d ubiquinol oxidase subunit II [K00426; EC 7.1.1.7]
  ID870_04980: F0F1 ATP synthase subunit alpha [K02111; EC 7.1.2.2, 7.2.2.1]
  atpD (ID870_04970): F0F1 ATP synthase subunit beta [K02112; EC 7.1.2.2, 7.2.2.1]
  ID870_04975: F0F1 ATP synthase subunit gamma [K02115]
  ID870_04985: F0F1 ATP synthase subunit delta [K02113]
  ID870_04965: F0F1 ATP synthase subunit epsilon [K02114]
  atpB (ID870_04995): F0F1 ATP synthase subunit [K02108]
  atpF (ID870_04990): F0F1 ATP synthase subunit [K02109]
  ID870_05000: F0F1 ATP synthase subunit

Modules complete in this genome:
  F-type ATPase, prokaryotes and chloroplasts (M00157)
